Glycolysis / Gluconeogenesis in Desulfobacterium autotrophicum (strain ATCC 43914 / DSM 3382 / HRM2)
Subsystem of Path2Models BMID000000140781, a genome-scale metabolic model of Desulfobacterium autotrophicum (strain ATCC 43914 / DSM 3382 / HRM2). It holds 43 reactions and 125 genes.
The model assigns no subsystems; reactions are grouped by the KEGG pathway of their KEGG reaction, so a group may be only a fragment of its pathway. Arrows are two-way because the pipeline did not curate directions.

reaction | equation | compartment | EC | gene rule | PMID
MNXR2184_i: D-fructose-1,6-bisphosphate D-glyceraldehyde-3-phosphate-lyase (glycerone-phosphate-forming) | D-fructofuranose 1,6-bisphosphate(4-) <=> D-glyceraldehyde 3-phosphate + glycerone phosphate | intracellular | 4.1.2.13 | HRM2_07620 or HRM2_08640 or MetaCyc_GHLR_762_MONOMER or MetaCyc_GHLR_864_MONOMER | -
MNXR2549_i: D-glyceraldehyde-3-phosphate:NAD+ oxidoreductase (phosphorylating) | H(+) + NADH(2-) + 3-phosphonato-D-glyceroyl phosphate(4-) <=> D-glyceraldehyde 3-phosphate + NAD(+) + phosphate | intracellular | 1.2.1.12, 1.2.1.13, 1.2.1.59 | HRM2_08630 or HRM2_12400 or HRM2_27920 or MetaCyc_GHLR_863_MONOMER or MetaCyc_GHLR_1240_MONOMER or MetaCyc_GHLR_1548_MONOMER or MetaCyc_GHLR_2791_MONOMER | -
MNXR5115_i: D-glyceraldehyde-3-phosphate aldose-ketose-isomerase | glycerone phosphate <=> D-glyceraldehyde 3-phosphate | intracellular | 5.3.1.1 | HRM2_27930 or MetaCyc_GHLR_2792_MONOMER | -
MNXR8399_i: D-glyceraldehyde-3-phosphate:ferredoxin oxidoreductase | 2 H(+) + 3-phospho-D-glycerate + 2 reduced ferredoxin <=> 2 oxidized ferredoxin + H2O + D-glyceraldehyde 3-phosphate | intracellular | 1.2.7.5, 1.2.7.6 | HRM2_02020 or HRM2_04880 or HRM2_05270 or HRM2_14310 or HRM2_33750 or HRM2_38620 or HRM2_38700 or HRM2_44080 | -
MNXR2550_i: D-glyceraldehyde-3-phosphate:NADP+ oxidoreductase (phosphorylating) | H(+) + 3-phosphonato-D-glyceroyl phosphate(4-) + NADPH <=> NADP(+) + D-glyceraldehyde 3-phosphate + phosphate | intracellular | 1.2.1.13, 1.2.1.59 | HRM2_08630 or HRM2_12400 or HRM2_27920 | -
MNXR6972_i: D-glyceraldehyde 3-phosphate:NADP+ oxidoreductase | H2O + NADP(+) + D-glyceraldehyde 3-phosphate <=> 2 H(+) + 3-phospho-D-glycerate + NADPH | intracellular | 1.2.1.9 | HRM2_02020 or HRM2_04880 or HRM2_05270 or HRM2_14310 or HRM2_33750 or HRM2_38620 or HRM2_38700 or HRM2_44080 | -
MNXR4195_i: 2-Phospho-D-glycerate 2,3-phosphomutase | 3-phospho-D-glycerate <=> 2-phospho-D-glycerate | intracellular | 5.4.2.1, 5.4.2.4 | HRM2_06990 or HRM2_15490 or HRM2_31770 or HRM2_41700 or MetaCyc_GHLR_417_MONOMER or MetaCyc_GHLR_700_MONOMER or MetaCyc_GHLR_300_MONOMER or MetaCyc_GHLR_1549_MONOMER or MetaCyc_GHLR_3175_MONOMER or MetaCyc_GHLR_4167_MONOMER | -
MNXR1898_i: 2-phospho-D-glycerate hydro-lyase (phosphoenolpyruvate-forming) | H2O + phosphoenolpyruvate <=> 2-phospho-D-glycerate | intracellular | 4.2.1.11 | HRM2_26850 or MetaCyc_GHLR_2684_MONOMER | -
MNXR4189_i: ATP:3-phospho-D-glycerate 1-phosphotransferase | 3-phosphonato-D-glyceroyl phosphate(4-) + ADP <=> 3-phospho-D-glycerate + ATP | intracellular | 2.7.2.3 | HRM2_36560 or MetaCyc_GHLR_3653_MONOMER | -
MNXR658_i: Acetaldehyde:NADP+ oxidoreductase | H2O + NADP(+) + acetaldehyde <=> 2 H(+) + acetate + NADPH | intracellular | 1.2.1.3, 1.2.1.4, 1.2.1.5 | HRM2_11640 or HRM2_38600 | -
MNXR657_i: Acetaldehyde:NAD+ oxidoreductase | H2O + acetaldehyde + NAD(+) <=> 2 H(+) + NADH(2-) + acetate | intracellular | 1.17.1.4, 1.2.1.18, 1.2.1.19, 1.2.1.21, 1.2.1.22, 1.2.1.24, 1.2.1.28, 1.2.1.3, 1.2.1.31, 1.2.1.32, 1.2.1.36, 1.2.1.39, 1.2.1.41, 1.2.1.46, 1.2.1.47, 1.2.1.48, 1.2.1.5, 1.2.1.69, 1.2.1.8, 1.5.1.12 | HRM2_11640 or HRM2_38600 or MetaCyc_GHLR_364_MONOMER | -
MNXR453_i: Acetate:CoA ligase (AMP-forming) | diphosphate(3-) + AMP + acetyl-CoA(4-) <=> CoA + acetate + ATP | intracellular | 6.2.1.1 | HRM2_08850 or HRM2_11950 or HRM2_28720 or HRM2_47210 or MetaCyc_GHLR_2884_MONOMER or MetaCyc_GHLR_4492_MONOMER or MetaCyc_GHLR_885_MONOMER or MetaCyc_GHLR_995_MONOMER or MetaCyc_GHLR_1195_MONOMER or MetaCyc_GHLR_1651_MONOMER or MetaCyc_GHLR_2871_MONOMER or MetaCyc_GHLR_2872_MONOMER or MetaCyc_GHLR_3830_MONOMER or MetaCyc_GHLR_4718_MONOMER | -
MNXR9724_i: Acetate:CoA ligase (ADP-forming) | CoA + acetate + ATP <=> acetyl-CoA(4-) + ADP + phosphate | intracellular | 6.2.1.13 | HRM2_08850 or HRM2_11950 or HRM2_28720 or HRM2_47210 or MetaCyc_GHLR_2884_MONOMER or MetaCyc_GHLR_4492_MONOMER or MetaCyc_GHLR_678_MONOMER or MetaCyc_GHLR_1677_MONOMER or MetaCyc_GHLR_3242_MONOMER or MetaCyc_GHLR_4716_MONOMER or MetaCyc_GHLR_4717_MONOMER | -
MNXR15075_i: acetyl-CoA:enzyme N6-(dihydrolipoyl)lysine S-acetyltransferase | dihydrolipoylprotein + acetyl-CoA(4-) <=> CoA + [Dihydrolipoyllysine-residue acetyltransferase] S-acetyldihydrolipoyllysine | intracellular | 2.3.1.12 | HRM2_47640 or HRM2_07280 or HRM2_22670 or HRM2_22680 or HRM2_25010 or HRM2_43380 or HRM2_47610 or HRM2_47620 | -
MNXR59470_i: R03270 | H(+) + [Dihydrolipoyllysine-residue acetyltransferase] S-acetyldihydrolipoyllysine + Thiamine diphosphate <=> 2-Hydroxyethyl-ThPP + Enzyme N6-(lipoyl)lysine | intracellular | 1.2.4.1 | HRM2_22670 or HRM2_22680 or HRM2_47610 or HRM2_47620 or HRM2_07280 or HRM2_25010 or HRM2_43380 or HRM2_47640 | -
MNXR59103_i: pyruvate:thiamin diphosphate acetaldehydetransferase (decarboxylating) | H(+) + H(+) + pyruvate + Thiamine diphosphate <=> CO(2) + 2-Hydroxyethyl-ThPP | intracellular | 1.2.4.1, 2.2.1.6, 4.1.1.1 | HRM2_22670 or HRM2_22680 or HRM2_47610 or HRM2_47620 or HRM2_20980 or HRM2_20990 or HRM2_29030 or HRM2_07280 or HRM2_25010 or HRM2_43380 or HRM2_47640 or MetaCyc_GHLR_2266_MONOMER or MetaCyc_GHLR_2267_MONOMER or MetaCyc_GHLR_4758_MONOMER or MetaCyc_GHLR_4759_MONOMER | -
MNXR55831_i: GTP:oxaloacetate carboxy-lyase (adding GTP;phosphoenolpyruvate-forming) | H(+) + oxaloacetate + GTP <=> CO(2) + GDP(2-) + phosphoenolpyruvate | intracellular | 4.1.1.32 | HRM2_41160 or HRM2_17490 or MetaCyc_GHLR_4114_MONOMER | -
MNXR57656_i: ITP:oxaloacetate carboxy-lyase (adding ITP; phosphoenolpyruvate-forming) | H(+) + CO(2) + phosphoenolpyruvate + IDP <=> ITP(3-) + oxaloacetate | intracellular | 4.1.1.32, 4.1.1.49 | HRM2_41160 or HRM2_17490 | -
MNXR4383_i: ATP:oxaloacetate carboxy-lyase (transphosphorylating;phosphoenolpyruvate-forming) | CO(2) + ADP + phosphoenolpyruvate <=> ATP + oxaloacetate | intracellular | 4.1.1.49 | HRM2_17490 or HRM2_41160 | -
MNXR56605_i: pyruvate:ferredoxin 2-oxidoreductase (CoA-acetylating) | H(+) + CO(2) + reduced ferredoxin + acetyl-CoA(4-) <=> CoA + oxidized ferredoxin + pyruvate | intracellular | 1.2.7.-, 1.2.7.1 | HRM2_49430 or HRM2_07280 or HRM2_22670 or HRM2_22680 or HRM2_25010 or HRM2_43380 or HRM2_47610 or HRM2_47620 or HRM2_47640 or HRM2_49330 or MetaCyc_GHLR_1071_MONOMER | -
MNXR4545_i: ATP:pyruvate 2-O-phosphotransferase | pyruvate + ATP <=> H(+) + ADP + phosphoenolpyruvate | intracellular | 2.7.1.40 | HRM2_24930 or HRM2_18000 or HRM2_07180 or HRM2_16260 or HRM2_22950 or HRM2_38170 or HRM2_42990 or HRM2_46050 or MetaCyc_GHLR_2492_MONOMER | -
MNXR3215_i: (S)-Lactate:NAD+ oxidoreductase | H(+) + NADH(2-) + pyruvate <=> (S)-lactate + NAD(+) | intracellular | 1.1.1.27 | - | -
MNXR648_i: ethanol:NAD+ oxidoreductase | H(+) + NADH(2-) + acetaldehyde <=> ethanol + NAD(+) | intracellular | 1.1.1.1, 1.1.1.6, 1.1.1.71, 1.1.1.78 | HRM2_02030 or HRM2_15420 or MetaCyc_GHLR_203_MONOMER or MetaCyc_GHLR_1248_MONOMER or MetaCyc_GHLR_1367_MONOMER or MetaCyc_GHLR_1542_MONOMER or MetaCyc_GHLR_1545_MONOMER or MetaCyc_GHLR_2962_MONOMER | -
MNXR649_i: Ethanol:NADP+ oxidoreductase | H(+) + NADPH + acetaldehyde <=> ethanol + NADP(+) | intracellular | 1.1.1.1, 1.1.1.184, 1.1.1.191, 1.1.1.2, 1.1.1.21, 1.1.1.215, 1.1.1.263, 1.1.1.265, 1.1.1.283, 1.1.1.71, 1.1.1.72, 1.1.1.79, 1.1.1.91 | HRM2_02030 or HRM2_15420 | -
MNXR59803_i: ethanol:cytochrome c oxidoreductase | 2 H(+) + 2 ferrocytochrome c + acetaldehyde <=> 2 ferricytochrome c + ethanol | intracellular | 1.1.2.8 | HRM2_02030 or HRM2_15420 | -
MNXR61040_i: ethanol:cytochrome c oxidoreductase | 2 H(+) + 2 a reduced cytochrome cL + acetaldehyde <=> ethanol + 2 Cytochrome cL | intracellular | 1.1.2.7 | HRM2_02030 or HRM2_15420 | -
MNXR60456_i: enzyme N6-(dihydrolipoyl)lysine:NAD+ oxidoreductase | H(+) + NADH(2-) + Enzyme N6-(lipoyl)lysine <=> dihydrolipoylprotein + NAD(+) | intracellular | 1.8.1.4 | HRM2_07280 or HRM2_25010 or HRM2_43380 or HRM2_10680 or HRM2_10690 or HRM2_10700 or HRM2_10710 or HRM2_37550 or HRM2_37560 or HRM2_37570 or HRM2_37580 or HRM2_41090 or HRM2_41100 or HRM2_42780 or HRM2_42790 or HRM2_22670 or HRM2_22680 or HRM2_47610 or HRM2_47620 or HRM2_47640 | -
MNXR39694_i: ATP:D-fructose-6-phosphate 1-phosphotransferase | H(+) + D-fructofuranose 1,6-bisphosphate(4-) + ADP <=> ATP + beta-D-fructofuranose 6-phosphate(2-) | intracellular | 2.7.1.11 | HRM2_08650 or HRM2_22130 or HRM2_38050 or HRM2_08610 or HRM2_21890 or MetaCyc_GHLR_2211_MONOMER or MetaCyc_GHLR_3803_MONOMER | -
MNXR39683_i: D-Fructose-1,6-bisphosphate 1-phosphohydrolase | H2O + D-fructofuranose 1,6-bisphosphate(4-) <=> beta-D-fructofuranose 6-phosphate(2-) + phosphate | intracellular | 3.1.3.11 | HRM2_08610 or HRM2_21890 or HRM2_08650 or HRM2_22130 or HRM2_38050 or MetaCyc_GHLR_861_MONOMER or MetaCyc_GHLR_2188_MONOMER | -
MNXR35757_i: alpha-D-Glucose 6-phosphate ketol-isomerase | beta-D-fructofuranose 6-phosphate(2-) <=> alpha-D-glucose 6-phosphate(2-) | intracellular | 5.3.1.9 | HRM2_31600 or MetaCyc_GHLR_3158_MONOMER | -
MNXR34277_i: alpha-D-Glucose 1-phosphate 1,6-phosphomutase | alpha-D-glucose 6-phosphate(2-) <=> alpha-D-glucose 1-phosphate(2-) | intracellular | 5.4.2.10, 5.4.2.2, 5.4.2.5, 5.4.2.6, 5.4.2.8 | HRM2_08690 or HRM2_40580 or MetaCyc_GHLR_869_MONOMER or MetaCyc_GHLR_2513_MONOMER or MetaCyc_GHLR_4056_MONOMER | -
MNXR6501_i: alpha-D-Glucose 6-phosphate ketol-isomerase | alpha-D-glucose 6-phosphate(2-) <=> beta-D-glucose 6-phosphate(2-) | intracellular | 5.1.3.15, 5.3.1.9 | HRM2_31600 | -
MNXR31472_i: D-glucose-6-phosphate aldose-ketose-isomerase | beta-D-fructofuranose 6-phosphate(2-) <=> beta-D-glucose 6-phosphate(2-) | intracellular | 5.3.1.9 | HRM2_31600 or MetaCyc_GHLR_3158_MONOMER | -
MNXR5673_i: ATP:beta-D-glucose 6-phosphotransferase | H(+) + beta-D-glucose 6-phosphate(2-) + ADP <=> beta-D-glucose + ATP | intracellular | 2.7.1.1, 2.7.1.2 | HRM2_32390 or MetaCyc_GHLR_3237_MONOMER | -
MNXR14975_i: Polyphosphate:D-glucose 6-phosphotransferase | beta-D-glucose + an oligophosphate <=> an oligophosphate + beta-D-glucose 6-phosphate(2-) | intracellular | 2.7.1.63 | HRM2_32390 | -
MNXR14977_i: Polyphosphate:D-glucose 6-phosphotransferase | an oligophosphate + alpha-D-glucose <=> an oligophosphate + alpha-D-glucose 6-phosphate(2-) | intracellular | 2.7.1.63 | HRM2_32390 | -
MNXR14890_i: ATP:alpha-D-glucose 6-phosphotransferase | H(+) + alpha-D-glucose 6-phosphate(2-) + ADP <=> ATP + alpha-D-glucose | intracellular | 2.7.1.1, 2.7.1.2 | HRM2_32390 | -
MNXR14892_i: alpha-D-Glucose 6-phosphate phosphohydrolase | H2O + alpha-D-glucose 6-phosphate(2-) <=> phosphate + alpha-D-glucose | intracellular | 3.1.3.9 | HRM2_32390 | -
MNXR18584_i: ADP:D-glucose 6-phosphotransferase | H(+) + AMP + alpha-D-glucose 6-phosphate(2-) <=> ADP + alpha-D-glucose | intracellular | 2.7.1.147 | HRM2_32390 | -
MNXR6549_i: D-glucose 1-epimerase | beta-D-glucose <=> alpha-D-glucose | intracellular | 5.1.3.3 | - | -
MNXR18585_i: ADP:D-glucose 6-phosphotransferase | H(+) + AMP + beta-D-glucose 6-phosphate(2-) <=> beta-D-glucose + ADP | intracellular | 2.7.1.147 | HRM2_32390 | -
MNXR39702_i: ADP:D-fructose-6-phosphate 1-phosphotransferase | H(+) + AMP + D-fructofuranose 1,6-bisphosphate(4-) <=> ADP + beta-D-fructofuranose 6-phosphate(2-) | intracellular | 2.7.1.146 | HRM2_08610 or HRM2_08650 or HRM2_21890 or HRM2_22130 or HRM2_38050 | -
MNXR1775_i: 3-phospho-D-glycerate 1,2-phosphomutase | H(+) + 2,3-bisphosphonato-D-glycerate(5-) <=> 3-phosphonato-D-glyceroyl phosphate(4-) | intracellular | 5.4.2.1, 5.4.2.4 | MetaCyc_GHLR_417_MONOMER or MetaCyc_GHLR_700_MONOMER | -

Genes: HRM2_07620, HRM2_08640, MetaCyc_GHLR_762_MONOMER, MetaCyc_GHLR_864_MONOMER, HRM2_11640, HRM2_38600, MetaCyc_GHLR_364_MONOMER, HRM2_02030, HRM2_15420, MetaCyc_GHLR_203_MONOMER, MetaCyc_GHLR_1248_MONOMER, MetaCyc_GHLR_1367_MONOMER, MetaCyc_GHLR_1542_MONOMER, MetaCyc_GHLR_1545_MONOMER, MetaCyc_GHLR_2962_MONOMER, HRM2_22670, HRM2_22680, HRM2_47610, HRM2_47620, HRM2_20980, HRM2_20990, HRM2_29030, HRM2_07280, HRM2_25010, HRM2_43380, HRM2_47640, MetaCyc_GHLR_2266_MONOMER, MetaCyc_GHLR_2267_MONOMER, MetaCyc_GHLR_4758_MONOMER, MetaCyc_GHLR_4759_MONOMER, HRM2_24930, HRM2_18000, HRM2_07180, HRM2_16260, HRM2_22950, HRM2_38170, HRM2_42990, HRM2_46050, MetaCyc_GHLR_2492_MONOMER, HRM2_26850, MetaCyc_GHLR_2684_MONOMER, HRM2_06990, HRM2_15490, HRM2_31770, HRM2_41700, MetaCyc_GHLR_417_MONOMER, MetaCyc_GHLR_700_MONOMER, MetaCyc_GHLR_300_MONOMER, MetaCyc_GHLR_1549_MONOMER, MetaCyc_GHLR_3175_MONOMER, MetaCyc_GHLR_4167_MONOMER, HRM2_08630, HRM2_12400, HRM2_27920, MetaCyc_GHLR_863_MONOMER, MetaCyc_GHLR_1240_MONOMER, MetaCyc_GHLR_1548_MONOMER, MetaCyc_GHLR_2791_MONOMER, HRM2_27930, MetaCyc_GHLR_2792_MONOMER, HRM2_08650, HRM2_22130, HRM2_38050, HRM2_08610, HRM2_21890, MetaCyc_GHLR_2211_MONOMER, MetaCyc_GHLR_3803_MONOMER, MetaCyc_GHLR_861_MONOMER, MetaCyc_GHLR_2188_MONOMER, HRM2_31600, MetaCyc_GHLR_3158_MONOMER, HRM2_08690, HRM2_40580, MetaCyc_GHLR_869_MONOMER, MetaCyc_GHLR_2513_MONOMER, MetaCyc_GHLR_4056_MONOMER, HRM2_32390, MetaCyc_GHLR_3237_MONOMER, HRM2_10680, HRM2_10690, HRM2_10700, HRM2_10710, HRM2_37550, HRM2_37560, HRM2_37570, HRM2_37580, HRM2_41090, HRM2_41100, HRM2_42780, HRM2_42790, HRM2_36560, MetaCyc_GHLR_3653_MONOMER, HRM2_41160, HRM2_17490, MetaCyc_GHLR_4114_MONOMER, HRM2_02020, HRM2_04880, HRM2_05270, HRM2_14310, HRM2_33750, HRM2_38620, HRM2_38700, HRM2_44080, HRM2_08850, HRM2_11950, HRM2_28720, HRM2_47210, MetaCyc_GHLR_2884_MONOMER, MetaCyc_GHLR_4492_MONOMER, MetaCyc_GHLR_885_MONOMER, MetaCyc_GHLR_995_MONOMER, MetaCyc_GHLR_1195_MONOMER, MetaCyc_GHLR_1651_MONOMER, MetaCyc_GHLR_2871_MONOMER, MetaCyc_GHLR_2872_MONOMER, MetaCyc_GHLR_3830_MONOMER, MetaCyc_GHLR_4718_MONOMER, HRM2_49430, HRM2_49330, MetaCyc_GHLR_1071_MONOMER, MetaCyc_GHLR_678_MONOMER, MetaCyc_GHLR_1677_MONOMER, MetaCyc_GHLR_3242_MONOMER, MetaCyc_GHLR_4716_MONOMER, MetaCyc_GHLR_4717_MONOMER